N-glycan biosynthesis in Saccharomyces cerevisiae S288C
Subsystem of Model Exported from COBRA Toolbox (hongzhonglu/yeast_GEM_multi_omics_analysis), a genome-scale metabolic model of Saccharomyces cerevisiae S288C. It holds 9 reactions and 20 genes.

- beta-D-mannosyldiacetylchitobiosyldiphosphodolichol + GDP-alpha-D-mannose + H+ -> alpha-D-mannosyl-beta-D-mannosyldiacetylchitobiosyldiphosphodolichol + GDP in the cytoplasm. alpha 1,2-mannosyltransferase, encoded by KTR4 [YBR199W] or KTR3 [YBR205W] or KRE2 [YDR483W] or YUR1 [YJL139C] or KTR2 [YKR061W] or KTR5 [YNL029C] or KTR1 [YOR099W] or KTR6 [YPL053C]. model.S(604,171) curated (PR #222)
- dolichyl phosphate + GDP-alpha-D-mannose -> dolichyl D-mannosyl phosphate + GDP + H+ in the cytoplasm. dolichyl-phosphate D-mannosyltransferase, encoded by DPM1 [YPR183W]. model.S(601,318) curated (PR #222)
- dolichyl D-mannosyl phosphate -> dolichyl phosphate + mannan in the cytoplasm. dolichyl-phosphate-mannose--protein mannosyltransferase, encoded by (PMT2 [YAL023C] and PMT1 [YDL095W]) or PMT5 [YDL093W] or PMT4 [YJR143C] or PMT3 [YOR321W]. model.S(602,319) curated (PR #222)
- dolichyl D-mannosyl phosphate + G10596 <-> dolichyl phosphate + G10597 in the cytoplasm. Dol-P-Man:Man(7)GlcNAc(2)-PP-Dol alpha-1,6-mannosyltransferase (EC 2.4.1.260) (Asparagine-linked glycosylation protein 12) (Dolichyl-P-Man:Man(7)GlcNAc(2)-PP-dolichyl-alpha-1,6-mannosyltransferase) (Extracellular mutant protein 39) (Mannosyltransferase ALG12), encoded by ALG12 [YNR030W]. added after new annotation (PR #142)
- H+ + Dolichyl beta-D-glucosyl phosphate + G00007 <-> dolichyl phosphate + G10598 in the cytoplasm. dolichyl beta-D-glucosyl phosphate:D-Man-alpha-(1->2)-D-Man-alpha-(1->2)-D-Man-alpha-(1->3)-[D-Man-alpha-(1->2)-D-Man-alpha-(1->3)-[D-Man-alpha-(1->2)-D-Man-alpha-(1->6)]-D-Man-alpha-(1->6)]-D-Man-beta-(1->4)-D-GlcNAc-beta-(1->4)-D-GlcNAc-diphosphodolichol alpha-1,3-glucosyltransferase, encoded by ALG6 [YOR002W]. added after new annotation (PR #142) | model.S(602,3681) curated (PR #222)
- H+ + Dolichyl beta-D-glucosyl phosphate + G10598 <-> dolichyl phosphate + G10599 in the cytoplasm. dolichyl beta-D-glucosyl phosphate:D-Glc-alpha-(1->3)-D-Man-alpha-(1->2)-D-Man-alpha-(1->2)-D-Man-alpha-(1->3)-[D-Man-alpha-(1->2)-D-Man-alpha-(1->3)-[D-Man-alpha-(1->2)-D-Man-alpha-(1->6)]-D-Man-alpha-(1->6)]-D-Man-beta-(1->4)-D-GlcNAc-beta-(1->4)-D-GlcNAc-diphosphodolichol alpha-1,3-glucosyltransferase, encoded by ALG8 [YOR067C]. added after new annotation (PR #142) | model.S(602,3682) curated (PR #222)
- dolichyl phosphate + UDP-D-glucose <-> 2 H+ + UDP + Dolichyl beta-D-glucosyl phosphate in the cytoplasm. UDPglucose:dolichyl-phosphate beta-D-glucosyltransferase, encoded by ALG5 [YPL227C]. added after new annotation (PR #142) | MetaNetX ID curated (PR #220) | model.S(602,3689) curated (PR #222)
- 4 H2O + G00011 <-> G00012 + 4 D-mannose in the cytoplasm. Endoplasmic reticulum mannosyl-oligosaccharide 1,2-alpha-mannosidase (EC 3.2.1.113) (ER alpha-1,2-mannosidase) (Man(9)-alpha-mannosidase), encoded by MNS1 [YJR131W] or MNL2 [YLR057W]. added after new annotation (PR #142)
- H2O + G00011 <-> G10694 + D-mannose in the cytoplasm. alpha 1,2-mannosyloligosaccharide alpha-D-mannohydrolase, encoded by MNS1 [YJR131W] or MNL2 [YLR057W]. added after new annotation (PR #142)

Genes: KTR4, KTR3, KRE2, YUR1, KTR2, KTR5, KTR1, KTR6, DPM1, PMT2, PMT1, PMT5, PMT4, PMT3, MNS1, MNL2, ALG12, ALG6, ALG8, ALG5